Cardiolipin Biosynthesis CL(20:3(11Z,14Z,17Z)/16:0/16:1(9Z)/18:1(9Z)) (SMP0233304)

Organism: Homo sapiens
Category: Metabolite Pathway / Metabolic

Description
Cardiolipin (CL) is an important component of the inner mitochondrial membrane where it constitutes about 20% of the total lipid composition. It is essential for the optimal function of numerous enzymes that are involved in mitochondrial energy metabolism (Wikipedia). Cardiolipin biosynthesis occurs mainly in the mitochondria, but there also exists an alternative synthesis route for CDP-diacylglycerol that takes place in the endoplasmic reticulum. This second route may supplement this pathway. All membrane-localized enzymes are coloured dark green in the image. First, dihydroxyacetone phosphate (or glycerone phosphate) from glycolysis is used by the cytosolic enzyme glycerol-3-phosphate dehydrogenase [NAD(+)] to synthesize sn-glycerol 3-phosphate. Second, the mitochondrial outer membrane enzyme glycerol-3-phosphate acyltransferase esterifies an acyl-group to the sn-1 position of sn-glycerol 3-phosphate to form 1-acyl-sn-glycerol 3-phosphate (lysophosphatidic acid or LPA). Third, the enzyme 1-acyl-sn-glycerol-3-phosphate acyltransferase converts LPA into phosphatidic acid (PA or 1,2-diacyl-sn-glycerol 3-phosphate) by esterifying an acyl-group to the sn-2 position of the glycerol backbone. PA is then transferred to the inner mitochondrial membrane to continue cardiolipin synthesis. Fourth, magnesium-dependent phosphatidate cytidylyltransferase catalyzes the conversion of PA into CDP-diacylglycerol. Fifth, CDP-diacylglycerol--glycerol-3-phosphate 3-phosphatidyltransferase synthesizes phosphatidylglycerophosphate (PGP). Sixth, phosphatidylglycerophosphatase and protein-tyrosine phosphatase dephosphorylates PGP to form phosphatidylglycerol (PG). Last, cardiolipin synthase catalyzes the synthesis of cardiolipin by transferring a phosphatidyl group from a second CDP-diacylglycerol to PG. It requires a divalent metal cation cofactor.

References
PMID 16678169, PMID 21173190, PMID 22409430, PMID 18238778, PMID 16460752, PMID 24549054, PMID 7772607, PMID 14702039, PMID 17974005